One subsystem of Path2Models BMID000000140256, a genome-scale metabolic model of Streptococcus agalactiae serotype Ia (strain ATCC 27591 / A909 / CDC SS700): 5 reactions and 6 genes.
The model assigns no subsystems; reactions are grouped by the KEGG pathway of their KEGG reaction, so a group may be only a fragment of its pathway. Arrows are two-way because the pipeline did not curate directions.

1. R07764, EC 4.2.1.134
   H2O + (2E)-Octadecenoyl-[acp] <-> 3-Hydroxyoctadecanoyl-[acp]  (intracellular)
   Genes: SAK_0425 or SAK_0794

2. R07763, EC 1.1.1.100
   H(+) + 3-Oxostearoyl-[acp] + NADPH <-> 3-Hydroxyoctadecanoyl-[acp] + NADP(+)  (intracellular)
   Genes: SAK_0422 or SAK_1566

3. R07759, EC 1.1.1.-, 1.1.1.211, 1.1.1.330
   H(+) + 3-oxooctadecanoyl-CoA(4-) + NADPH <-> 3-hydroxyoctadecanoyl-CoA(4-) + NADP(+)  (intracellular)
   Genes: SAK_0422 or SAK_1566

4. R07762, EC 2.3.1.179, 2.3.1.199, 2.3.1.41
   CO(2) + 3-Oxostearoyl-[acp] + holo-[acyl-carrier protein] <-> carboxyacetyl-[acyl-carrier protein] + palmitoyl-[acyl-carrier protein]  (intracellular)
   Genes: SAK_0423

5. R07765, EC 1.3.1.93
   H(+) + NADH(2-) + (2E)-Octadecenoyl-[acp] <-> Octadecanoyl-[acyl-carrier protein] + NAD(+)  (intracellular)
   Genes: SAK_0420

Genes: SAK_0425, SAK_0794, SAK_0423, SAK_0422, SAK_1566, SAK_0420

Subsystem: Biosynthesis of unsaturated fatty acids